A KEGG organism pathway
Organism: Chlamydia trachomatis A/5291 (Prokaryotes > Bacteria > Chlamydiota > Chlamydia)
Genes are placed on KEGG's reference pathway by orthology. The organism may not use every step.

## Reactions
Thiamin diphosphate + 2-Oxobutanoate => 2-(alpha-Hydroxypropyl)thiamine diphosphate. 2-Oxobutanoate + Thiamin diphosphate <=> 2-(alpha-Hydroxypropyl)thiamine diphosphate + CO2 (R10996, EC 1.2.4.4). Catalysed by 2-oxoisovalerate dehydrogenase E1 component: A5291_00362.
2-(alpha-Hydroxypropyl)thiamine diphosphate + Enzyme N6-(lipoyl)lysine <=> Enzyme N6-(S-propyldihydrolipoyl)lysine + Thiamin diphosphate (R10997, EC 1.2.4.4). Catalysed by 2-oxoisovalerate dehydrogenase E1 component: A5291_00362.
Enzyme N6-(dihydrolipoyl)lysine => Enzyme N6-(lipoyl)lysine. Enzyme N6-(dihydrolipoyl)lysine + NAD+ <=> Enzyme N6-(lipoyl)lysine + NADH + H+ (R07618, EC 1.8.1.4). Catalysed by dihydrolipoyl dehydrogenase: A5291_00598.
Acetyl-CoA => Malonyl-CoA. ATP + Acetyl-CoA + HCO3- <=> ADP + Orthophosphate + Malonyl-CoA (R00742, EC 6.4.1.2). Catalysed by acetyl-CoA carboxylase, biotin carboxylase subunit: A5291_00127; acetyl-CoA carboxylase carboxyl transferase subunit alpha: A5291_00281; acetyl-CoA carboxylase carboxyl transferase subunit beta: A5291_00309; acetyl-CoA carboxylase biotin carboxyl carrier protein: A5291_00126.
Succinate <=> Succinyl-CoA. ATP + Succinate + CoA <=> ADP + Orthophosphate + Succinyl-CoA (R00405, EC 6.2.1.5). Catalysed by succinyl-CoA synthetase alpha subunit: A5291_00886; succinyl-CoA synthetase beta subunit: A5291_00885.

Name of this pathway: Propanoate metabolism - Chlamydia trachomatis A/5291
KEGG pathway ctrx00640
Class: Metabolism > Carbohydrate metabolism
